AGORA 1.03 Raoultella planticola ATCC 33531: Fructose and mannose metabolism
Organism: Raoultella planticola ATCC 33531
19 reactions and 30 genes.

reaction | equation | compartment | EC | gene rule | PMID
FCI: L-fucose isomerase | L-fucose ⇌ L-fuculose | cytosol | 5.3.1.3 | g.242501.CDS.1417 | -
FCLK: L-fuculokinase | ATP + L-fuculose → ADP + L-Fuculose 1-phosphate + proton | cytosol | 2.7.1.51 | g.242501.CDS.1050 | -
FCLPA: L-fuculose 1-phosphate aldolase | L-Fuculose 1-phosphate ⇌ Dihydroxyacetone phosphate + (S)-lactaldehyde | cytosol | 4.1.2.17 | g.242501.CDS.1667 or g.242501.CDS.968 | -
FBA2: D-Fructose 1-Phosphate D-Glyceraldehyde-3-Phosphate-Lyase | D-Fructose 1-phosphate ⇌ Dihydroxyacetone phosphate + D-Glyceraldehyde | cytosol | 4.1.2.13 | g.242501.CDS.5076 or g.242501.CDS.1269 | -
RMPA: Rhamnulose-1-phosphate aldolase | L-Rhamnulose 1-phosphate ⇌ Dihydroxyacetone phosphate + (S)-lactaldehyde | cytosol | 4.1.2.19 | g.242501.CDS.776 | -
TRIOK: Triokinase | ATP + D-Glyceraldehyde → ADP + Glyceraldehyde 3-phosphate + proton | cytosol | 2.7.1.28 | g.242501.CDS.1077 or g.242501.CDS.4322 or g.242501.CDS.1338 or g.242501.CDS.2223 | -
FK: Fucokinase | ATP + L-fucose → ADP + L-Fucose 1-phosphate + proton | cytosol | 2.7.1.52 | g.242501.CDS.2371 | -
HEX4: Hexokinase (D-Mannose:ATP) | ATP + D-Mannose → ADP + proton + D-Mannose 6-phosphate | cytosol | 2.7.1.1, 2.7.1.7 | - | -
MAN6PI: Mannose-6-Phosphate Isomerase | D-Mannose 6-phosphate ⇌ D-Fructose 6-phosphate | cytosol | 5.3.1.8 | (g.242501.CDS.3402 or g.242501.CDS.3786) or g.242501.CDS.341 | -
M1PD: mannitol-1-phosphate 5-dehydrogenase | D-Mannitol 1-phosphate + Nicotinamide adenine dinucleotide ⇌ D-Fructose 6-phosphate + proton + Nicotinamide adenine dinucleotide - reduced | cytosol | 1.1.1.17 | g.242501.CDS.1927 or g.242501.CDS.1927 | -
SBTPD: sorbitol-6-phosphate dehydrogenase | Nicotinamide adenine dinucleotide + D-Sorbitol 6-phosphate ⇌ D-Fructose 6-phosphate + proton + Nicotinamide adenine dinucleotide - reduced | cytosol | 1.1.1.140 | (g.242501.CDS.509 or g.242501.CDS.2506) or (g.242501.CDS.509 or g.242501.CDS.2506) | -
MANAD_D: D-mannitol dehydrogenase | D-Mannitol + Nicotinamide adenine dinucleotide ⇌ D-Fructose + proton + Nicotinamide adenine dinucleotide - reduced | cytosol | - | g.242501.CDS.1966 | -
HEX7: Hexokinase (D-Fructose:ATP) | ATP + D-Fructose → ADP + D-Fructose 6-phosphate + proton | cytosol | 2.7.1.1, 2.7.1.4 | g.242501.CDS.4019 | -
KHK: Ketohexokinase | ATP + D-Fructose → ADP + D-Fructose 1-phosphate + proton | cytosol | 2.7.1.3 | g.242501.CDS.1813 or g.242501.CDS.921 | -
XYLI2: xylose isomerase | D-glucose ⇌ D-Fructose | cytosol | 5.3.1.5 | (g.242501.CDS.1677 or g.242501.CDS.117) or (g.242501.CDS.419 or g.242501.CDS.585) | -
RMI: L-rhamnose isomerase | L-Rhamnose ⇌ L-Rhamnulose | cytosol | 5.3.1.14 | g.242501.CDS.449 or g.242501.CDS.449 | -
RMK: rhamnulokinase | ATP + L-Rhamnulose → ADP + proton + L-Rhamnulose 1-phosphate | cytosol | 2.7.1.5 | g.242501.CDS.85 | -
SBTD_D2: D-Sorbitol Dehydrogenase (D-Fructose Producing) | Nicotinamide adenine dinucleotide + D-glucitol → D-Fructose + proton + Nicotinamide adenine dinucleotide - reduced | cytosol | 1.1.1.14, 1.1.1.15 | g.242501.CDS.5258 | -
SRBL1PR: L-sorbose 1-phosphate reductase | Nicotinamide adenine dinucleotide phosphate - reduced + L-Sorbose 1-phosphate ⇌ Nicotinamide adenine dinucleotide phosphate + D-Sorbitol 6-phosphate | cytosol | - | g.242501.CDS.392 | -

Genes: g.242501.CDS.5076, g.242501.CDS.1269, g.242501.CDS.1417, g.242501.CDS.1050, g.242501.CDS.1667, g.242501.CDS.968, g.242501.CDS.2371, g.242501.CDS.4019, g.242501.CDS.1813, g.242501.CDS.921, g.242501.CDS.1927, g.242501.CDS.3402, g.242501.CDS.3786, g.242501.CDS.341, g.242501.CDS.1966, g.242501.CDS.449, g.242501.CDS.85, g.242501.CDS.776, g.242501.CDS.5258, g.242501.CDS.509, g.242501.CDS.2506, g.242501.CDS.392, g.242501.CDS.1077, g.242501.CDS.4322, g.242501.CDS.1338, g.242501.CDS.2223, g.242501.CDS.1677, g.242501.CDS.117, g.242501.CDS.419, g.242501.CDS.585